One subsystem of Path2Models BMID000000142027, a genome-scale metabolic model of Marinitoga piezophila (strain DSM 14283 / JCM 11233 / KA3): 11 reactions and 8 genes.
The model assigns no subsystems; reactions are grouped by the KEGG pathway of their KEGG reaction, so a group may be only a fragment of its pathway. Arrows are two-way because the pipeline did not curate directions.

reaction | equation | compartment | EC | gene rule | PMID
ATP:thiamine-diphosphate phosphotransferase | Thiamin triphosphate + ADP <=> ATP + Thiamine diphosphate | intracellular | 2.7.4.15, 2.7.6.2 | Marpi_0628 | -
Thiamin diphosphate phosphohydrolase | H2O + Thiamine diphosphate <=> H(+) + thiamine(1+) monophosphate(2-) + phosphate | intracellular | 3.6.1.15 | Marpi_1830 | -
ATP:thiamin-phosphate phosphotransferase | ATP + thiamine(1+) monophosphate(2-) <=> ADP + Thiamine diphosphate | intracellular | 2.7.4.16 | Marpi_1830 | -
ATP:thiamine diphosphotransferase | H(+) + AMP + Thiamine diphosphate <=> ATP + Thiamine | intracellular | 2.7.6.2 | Marpi_0628 | -
Thiamin-triphosphate phosphohydrolase | Thiamin triphosphate + H2O <=> H(+) + Thiamine diphosphate + phosphate | intracellular | 3.6.1.28 | Marpi_0628 | -
L-cysteine:[ThiI] sulfurtransferase | L-cysteine zwitterion + [Enzyme]-cysteine <=> L-alanine zwitterion + [Enzyme]-S-sulfanylcysteine | intracellular | 2.8.1.7 | Marpi_1302 | -
R07461 | [Enzyme]-S-sulfanylcysteine + C15813 <=> C15814 | intracellular | - | Marpi_1869 | -
ATP:4-amino-2-methyl-5-phosphomethylpyrimidine phosphotransferase | 2-Methyl-4-amino-5-hydroxymethylpyrimidine diphosphate + ADP <=> ATP + 4-amino-2-methyl-5-phosphonatomethylpyrimidine(2-) | intracellular | 2.7.4.7 | Marpi_0891 | -
ATP:4-amino-5-hydroxymethyl-2-methylpyrimidine 5-phosphotransferase | H(+) + ADP + 4-amino-2-methyl-5-phosphonatomethylpyrimidine(2-) <=> ATP + 4-amino-5-hydroxymethyl-2-methylpyrimidine | intracellular | 2.7.1.49 | Marpi_0891 | -
R03472 | 4-amino-5-hydroxymethyl-2-methylpyrimidine <=> 5-amino-1-(5-phosphonato-D-ribosyl)imidazol-3-ium | intracellular | - | Marpi_0890 | -
1-Deoxy-D-xylulose-5-phosphate pyruvate-lyase (carboxylating) | H(+) + pyruvate + D-glyceraldehyde 3-phosphate <=> CO(2) + 1-deoxy-D-xylulose 5-phosphate(2-) | intracellular | 2.2.1.7 | Marpi_0237 or MetaCyc_GI5V_237_MONOMER | -

Subsystem: Thiamine metabolism